One subsystem of bin_055 (David-Lee86/min-com-choc), a genome-scale metabolic model of an organism or community that the file does not name: 4 reactions and 1 gene.

1. S-adenosyl-L-methionine:uroporphyrinogen-III C-methyltransferase
   S-adenosyl-L-methionine + uroporphyrinogen-III -> H+ + S-adenosyl-L-homocysteine + precorrin-1  (cytosol)

2. S-adenosyl-L-methionine:precorrin-1 C-methyltransferase
   S-adenosyl-L-methionine + precorrin-1 -> S-adenosyl-L-homocysteine + precorrin-2  (cytosol)

3. S-Adenosyl-L-methionine:uroporphyrin-III C-methyltransferase
   precorrin-2 + NAD+ -> 2 H+ + sirohydrochlorin + NADH  (cytosol)
   Genes: bin_055_contig4_128590_129414_-

4. S-Adenosyl-L-methionine:uroporphyrin-III C-methyltransferase
   sirohydrochlorin + Fe2+ -> 2 H+ + siroheme  (cytosol)
   Genes: bin_055_contig4_128590_129414_-

Subsystem: siroheme biosynthesis